ROS detoxification in Staphylococcus aureus M1544
Subsystem of AGORA2 Staphylococcus aureus M1544, a genome-scale metabolic model of Staphylococcus aureus M1544, version 2.01. It holds 3 reactions and 8 genes.

1. Superoxide Dismutase, EC 1.15.1.1
   2 H+ + 2 superoxide → Hydrogen peroxide + O2  (cytosol)
   Genes: (UEK_RS06865 or UEK_RS14635) or (UEK_RS06865 or UEK_RS14635)

2. hydrogen peroxide reductase (thioredoxin), EC 1.11.1.7
   Hydrogen peroxide + Reduced thioredoxin → 2 H2O + Oxidized thioredoxin  (cytosol)
   Genes: UEK_RS05200 or UEK_RS16885 or UEK_RS10390 or UEK_RS12450 or UEK_RS10425

3. Hydrogen-Peroxide:Hydrogen-Peroxide Oxidoreductase Ec:1.11.1.6
   2 Hydrogen peroxide → 2 H2O + O2  (cytosol)
   Genes: UEK_RS13470

Genes: UEK_RS06865, UEK_RS14635, UEK_RS05200, UEK_RS16885, UEK_RS10390, UEK_RS12450, UEK_RS10425, UEK_RS13470